59561.26 (emmamglass/ProbioticsAndWomensHealth): Citrate cycle (TCA cycle)
Organism: Trueperella bernardiae
12 reactions and 18 genes.
The model file names no subsystems; reactions are grouped by the subsystem or pathway that their identifiers have in BiGG, VMH, KEGG or MetaCyc, so a group may be only a fragment of its pathway.
Identifiers like tpy:CQ11_04500 are KEGG genes, often of other species, which seem to stand in for this genome's matching genes.

1. Complex_II (rxn30643_c), EC 1.3.5.1
   Succinate + Q <=> Fumarate + QH2  (cytosol)
   Genes: tpy:CQ11_04500 or tpy:CQ11_10575 or tpy:CQ11_04490 or lpx:ASU28_14005 or tpy:CQ11_04495 or tpy:CQ11_10570 or tpy:CQ11_10580

2. Fumarate Hydratase (rxn33856_c), EC 4.2.1.2
   L-Malate <=> H2O + Fumarate  (cytosol)
   Genes: ccv:CCV52592_0433 or tpyo:X956_04705 or tpyo:X956_03365

3. Succinate Thiokinase (rxn28991_c), EC 6.2.1.5
   ATP + CoA + Succinate <=> ADP + Phosphate + Succinyl-CoA  (cytosol)
   Genes: tpy:CQ11_04280 or tpyo:X956_03515

4. 2-oxoacid dehydrogenase family protein (rxn31235_c), EC 2.3.1.61
   Succinyl-CoA + Dihydrolipoamide-E <=> S-Succinyldihydrolipoamide-E + CoA  (cytosol)
   Genes: tpy:CQ11_01145

5. 2-oxoglutarate dehydrogenase E1 component, putative / oxoglutarate decarboxylase, putative / alpha-ketoglutaric dehydrogenase, putative (rxn31243_c), EC 1.2.4.2
   3-Carboxy-1-hydroxypropyl-ThPP + Enzyme N6-(lipoyl)lysine <=> S-Succinyldihydrolipoamide-E + TPP  (cytosol)
   Genes: tpyo:X956_08065

6. 2-Oxoglutarate Dehydrogenase E1 Component, Putative / Oxoglutarate Decarboxylase, Putative / Alpha-Ketoglutaric Dehydrogenase, Putative (rxn31217_c), EC 1.2.4.2
   2-Oxoglutarate + TPP + H+ => 3-Carboxy-1-hydroxypropyl-ThPP + CO2  (cytosol)
   Genes: tpyo:X956_08065

7. Malate Dehydrogenase (Nad) (rxn34245_c), EC 1.1.1.299, 1.1.1.37
   NAD + L-Malate <=> NADH + Oxaloacetate + H+  (cytosol)
   Genes: tpyo:X956_03555

8. Citrate Synthase (rxn34204_c), EC 2.3.3.1, 2.3.3.16, 2.3.3.3
   H2O + Acetyl-CoA + Oxaloacetate => Citrate + CoA + H+  (cytosol)
   Genes: tpy:CQ11_05215

9. Aconitate Hydratase (rxn33231_c), EC 4.2.1.3, 4.2.1.4
   Citrate <=> H2O + cis-Aconitate  (cytosol)
   Genes: tpyo:X956_06095

10. Aconitate Hydratase, Cytoplasmic, Putative / Citrate Hydro-Lyase/Aconitase, Putative (rxn34304_c), EC 4.2.1.3
   cis-Aconitate + H2O <=> Isocitrate  (cytosol)
   Genes: tpyo:X956_06095

11. Isocitrate:Nadp+ Oxidoreductase (rxn32171_c), EC 1.1.1.42
   Isocitrate + NADP <=> NADPH + H+ + Oxalosuccinate  (cytosol)
   Genes: tpy:CQ11_05310

12. IDH (ambiguous) (rxn25051_c), EC 1.1.1.42, 4.1.1.-
   Oxalosuccinate + H+ => CO2 + 2-Oxoglutarate  (cytosol)
   Genes: tpy:CQ11_05310

Genes: tpyo:X956_08065, tpy:CQ11_04500, tpy:CQ11_10575, tpy:CQ11_04490, lpx:ASU28_14005, tpy:CQ11_04495, tpy:CQ11_10570, tpy:CQ11_10580, tpy:CQ11_04280, tpyo:X956_03515, ccv:CCV52592_0433, tpyo:X956_04705, tpyo:X956_03365, tpyo:X956_03555, tpy:CQ11_05310, tpy:CQ11_05215, tpy:CQ11_01145, tpyo:X956_06095